Atrazine degradation in Mediterraneibacter gnavus ATCC 29149
Subsystem of Ruminococcus gnavus ATCC 29149 (medlocklab/iterative_pfba), a genome-scale metabolic model of Mediterraneibacter gnavus ATCC 29149. It holds 4 reactions and 3 genes.
The model file names no subsystems; reactions are grouped by the subsystem or pathway that their identifiers have in BiGG, VMH, KEGG or MetaCyc, so a group may be only a fragment of its pathway.

1. rxn04779 (rxn04779_c), EC 3.5.4.-
   H2O + H+ + Cyromazine ⇌ NH3 + N-Cyclopropylammeline  (cytosol)
   Genes: 411470__SBML_DOT)SBML_DOT__peg_._2357

2. rxn04780 (rxn04780_c), EC 3.5.4.-
   H2O + H+ + N-Cyclopropylammeline ⇌ NH3 + N-Cyclopropylammelide  (cytosol)
   Genes: 411470__SBML_DOT)SBML_DOT__peg_._2357

3. rxn04781 (rxn04781_c), EC 3.5.4.-
   H2O + H+ + N-Cyclopropylammelide ⇌ Cyanuric acid + Cyclopropylamine  (cytosol)
   Genes: 411470__SBML_DOT)SBML_DOT__peg_._2357

4. biuret amidohydrolase (rxn03849_c), EC 3.5.1.84
   H2O + Biuret ⇌ NH3 + Allophanate  (cytosol)
   Genes: 411470__SBML_DOT)SBML_DOT__peg_._1329

Genes: 411470__SBML_DOT, SBML_DOT__peg_._2357, SBML_DOT__peg_._1329